Chloroalkane and chloroalkene degradation in Lacticaseibacillus paracasei subsp. paracasei Lpp7
Subsystem of Lactobacillus paracasei subsp. paracasei Lpp7 (Tjmoutinho/Lactobacillus), a genome-scale metabolic model of Lacticaseibacillus paracasei subsp. paracasei Lpp7. It holds 3 reactions and 3 genes.
The model file names no subsystems; reactions are grouped by the subsystem or pathway that their identifiers have in BiGG, VMH, KEGG or MetaCyc, so a group may be only a fragment of its pathway.

1. trans-3-Chloro-2-propene-1-ol:NAD+ oxidoreductase (rxn14054_c), EC 1.1.1.1
   NAD + trans-3-Chloro-2-propene-1-ol ⇌ NADH + H+ + 3-Chloroallyl aldehyde  (cytosol)
   Genes: 1256200_._3_._peg_._1955 or 1256200_._3_._peg_._2061

2. cis-3-Chloro-2-propene-1-ol:NAD+ oxidoreductase (rxn14089_c), EC 1.1.1.1
   NAD + cis-3-Chloro-2-propene-1-ol ⇌ NADH + H+ + cis-3-Chloroallyl aldehyde  (cytosol)
   Genes: 1256200_._3_._peg_._1955 or 1256200_._3_._peg_._2061

3. dichloromethane chloride-lyase (adding H2O; chloride-hydrolysing; formaldehyde-forming) (rxn00428_c), EC 4.5.1.3
   H2O + Dichloromethane ⇌ Formaldehyde + 2 H+ + 2 Cl-  (cytosol)
   Genes: 1256200_._3_._peg_._1276